GCF_964251295.1 (pascalaldo/bigg_models_data): Cofactor and Prosthetic Group Metabolism
Organism: an organism or community that the file does not name
13 reactions and 16 genes.
The model file names no subsystems; reactions are grouped by the subsystem or pathway that their identifiers have in BiGG, VMH, KEGG or MetaCyc, so a group may be only a fragment of its pathway.

reaction | equation | compartment | EC | gene rule | PMID
Aminopyrimidine aminohydrolase | H2O + Thiamin => 4-Amino-5-hydroxymethyl-2-methylpyrimidine + 4-Methyl-5-(2-hydroxyethyl)-thiazole + H+ | cytosol | - | - | -
ATP:GTP 3'-diphosphotransferase | ATP + GTP => AMP + Guanosine 3'-diphosphate 5'-triphosphate + H+ | cytosol | 2.7.6.5 | CLOINNGCF_964251295_15045 | -
NAD kinase | ATP + Nicotinamide adenine dinucleotide => ADP + Nicotinamide adenine dinucleotide phosphate + H+ | cytosol | - | CLOINNGCF_964251295_10715 | -
Purine-nucleoside phosphorylase | Phosphate + N Ribosylnicotinamide <=> Nicotinamide + Alpha-D-Ribose 1-phosphate + H+ | cytosol | - | CLOINNGCF_964251295_19280 | -
Phosphopantothenate-cysteine ligase | D-4'-Phosphopantothenate + CTP + L-Cysteine => N-((R)-4-Phosphopantothenoyl)-L-cysteine + CMP + Diphosphate + H+ | cytosol | - | CLOINNGCF_964251295_06670 | -
Pyridoxal kinase | ATP + Pyridoxal => ADP + Pyridoxal 5'-phosphate + H+ | cytosol | - | - | -
Staphyloferrin A Mediated Iron Acquisition | Fe2+ + Staphyloferrin A <=> Iron bound extracellular staphyloferrin A | extracellular space | - | CLOINNGCF_964251295_14605 | -
Staphyloferrin B Mediated Iron Acquisition | Fe2+ + Staphyloferrin B <=> Iron bound extracellular staphyloferrin B | extracellular space | - | CLOINNGCF_964251295_14605 | -
Hydrogen peroxide reductase (thioredoxin) | Hydrogen peroxide + Reduced thioredoxin => 2 H2O + Oxidized thioredoxin | cytosol | 1.11.1.15, 1.11.1.16 | CLOINNGCF_964251295_04495 or CLOINNGCF_964251295_04700 or CLOINNGCF_964251295_05280 or CLOINNGCF_964251295_10185 or CLOINNGCF_964251295_13180 or (CLOINNGCF_964251295_04700 and CLOINNGCF_964251295_13180) or (CLOINNGCF_964251295_05280 and CLOINNGCF_964251295_14530) or (CLOINNGCF_964251295_10185 and CLOINNGCF_964251295_13180) or (CLOINNGCF_964251295_13180 and CLOINNGCF_964251295_16555) or (CLOINNGCF_964251295_13180 and CLOINNGCF_964251295_20645) | -
Thiazole phosphate synthesis | ATP + L-Cysteine + 1-deoxy-D-xylulose 5-phosphate + L-Tyrosine => 4-Hydroxy-benzyl alcohol + 4-Methyl-5-(2-phosphoethyl)-thiazole + L-Alanine + AMP + CO2 + H2O + Diphosphate + H+ | cytosol | - | CLOINNGCF_964251295_14260 | -
Thiamine diphosphokinase | ATP + Thiamin => AMP + Thiamine diphosphate + H+ | cytosol | - | CLOINNGCF_964251295_16185 | -
GcvH-L complex ADP ribosylation | N-Lipoyl gcvh-L protein + Nicotinamide adenine dinucleotide => N-Lipoyl ADP-ribose gcvh-L protein + Nicotinamide | cytosol | - | - | -
GcvH-L complex reverse ADP ribosylation | N-Lipoyl ADP-ribose gcvh-L protein + H2O => ADPribose + N-Lipoyl gcvh-L protein + H+ | cytosol | - | CLOINNGCF_964251295_19755 | -